Bacteroides_massiliensis_B846dnLKV334 (opencobra/cobratoolbox): Galactose metabolism
Organism: Phocaeicola massiliensis
6 reactions and 27 genes.

- 2-Dehydro-3-deoxy-D-galactonate 6-phosphate <-> pyruvate + Glyceraldehyde 3-phosphate in the cytosol. 2-dehydro-3-deoxy-6-phosphogalactonate aldolase (EC 4.1.2.21, 4.1.2.55), encoded by g.29559.CDS.2159.
- Water + Lactose -> D-glucose + D-Galactose in the cytosol. b-galactosidase (EC 3.2.1.108, 3.2.1.23), encoded by (g.29559.CDS.2006 or g.29559.CDS.501 or g.29559.CDS.208 or g.29559.CDS.2419 or g.29559.CDS.3773 or g.29559.CDS.2943 or g.29559.CDS.2479 or g.29559.CDS.2308 or g.29559.CDS.2118 or g.29559.CDS.2374 or g.29559.CDS.2725 or g.29559.CDS.2631 or g.29559.CDS.2322 or g.29559.CDS.2524 or g.29559.CDS.921 or g.29559.CDS.750 or g.29559.CDS.2920 or g.29559.CDS.2282 or g.29559.CDS.2332 or g.29559.CDS.2077 or g.29559.CDS.2255 or g.29559.CDS.15 or g.29559.CDS.365) or (g.29559.CDS.750 or g.29559.CDS.921 or g.29559.CDS.2524 or g.29559.CDS.2322 or g.29559.CDS.2631 or g.29559.CDS.365 or g.29559.CDS.15 or g.29559.CDS.2255 or g.29559.CDS.2077 or g.29559.CDS.2282 or g.29559.CDS.2332 or g.29559.CDS.2920 or g.29559.CDS.2943 or g.29559.CDS.3773 or g.29559.CDS.208 or g.29559.CDS.2419 or g.29559.CDS.2006 or g.29559.CDS.501 or g.29559.CDS.2725 or g.29559.CDS.2374 or g.29559.CDS.2118 or g.29559.CDS.2308 or g.29559.CDS.2479).
- ATP + D-Galactose -> proton + ADP + (2R,3R,4S,5R,6R)-3,4,5-trihydroxy-6-(hydroxymethyl)oxan-2-yl phosphate in the cytosol. galactokinase, encoded by g.29559.CDS.818.
- (2R,3R,4S,5R,6R)-3,4,5-trihydroxy-6-(hydroxymethyl)oxan-2-yl phosphate + UDPglucose <-> D-Glucose 1-phosphate + UDP-D-galactose(2-) in the cytosol. UDPglucose--hexose-1-phosphate uridylyltransferase (EC 2.7.7.12), no gene assigned.
- proton + UTP + D-Glucose 1-phosphate -> Diphosphate + UDPglucose in the cytosol. UTP-glucose-1-phosphate uridylyltransferase (irreversible) (EC 2.7.7.64, 2.7.7.9), no gene assigned.
- UDPglucose <-> UDP-D-galactose(2-) in the cytosol. UDPglucose 4-epimerase (EC 5.1.3.2), encoded by g.29559.CDS.2883 or g.29559.CDS.885.